Amino sugar and nucleotide sugar metabolism in Scheffersomyces stipitis
Subsystem of Pichia stipitis (ModelSEED/ModelSEEDDatabase), a genome-scale metabolic model of Scheffersomyces stipitis. It holds 9 reactions.

1. Oxidoreductases (r4)
   H+ + NADPH + Uridine → NADP+ + 3,4-dihydrouridine  (c)

2. NADH:ferricytochrome-b5 oxidoreductase (r280)
   NADH + 2 Ferricytochrome b5 → NAD+ + H+ + 2 Ferrocytochrome b5  (c)

3. acetyl-CoA:D-glucosamine-6-phosphate N-acetyltransferase (r399)
   Acetyl-CoA + D-Glucosamine 6-phosphate ⇌ CoA + N-Acetyl-D-glucosamine 6-phosphate  (c)

4. N-Acetyl-D-glucosamine 1-phosphate 1,6-phosphomutase (r989)
   N-Acetyl-D-glucosamine 6-phosphate ⇌ N-Acetyl-alpha-D-glucosamine 1-phosphate  (c)

5. UTP:N-acetyl-alpha-D-glucosamine-1-phosphate uridylyltransferase (r643)
   UTP + N-Acetyl-alpha-D-glucosamine 1-phosphate ⇌ Diphosphate + UDP-N-acetyl-D-glucosamine  (c)

6. UDP-N-acetyl-D-glucosamine:chitin (r458)
   UDP-N-acetyl-D-glucosamine [c] → UDP [c] + Chitin [e]

7. Chitin amidohydrolase (r796)
   H2O + Chitin → Chitosan + Acetate  (e)

8. UTP:1-Phospho-alpha-D-galacturonate uridylyltransferase (r629)
   Diphosphate + UDP-D-galacturonate ⇌ UTP + 1-Phospho-alpha-D-galacturonate  (c)

9. [1,4-(N-Acetyl-beta-D-glucosaminyl)]n glycanohydrolase (r764)
   H2O → N-Acetyl-D-glucosamine  (c)